One carbon pool by folate in an organism or community that the file does not name
Subsystem of bin16.fa_assembly.RAST.mdl (vicru93/Community-scale-metabolic-modelling-in-AD), a genome-scale metabolic model of an organism or community that the file does not name. It holds 9 reactions and 13 genes.
The model file names no subsystems; reactions are grouped by the subsystem or pathway that their identifiers have in BiGG, VMH, KEGG or MetaCyc, so a group may be only a fragment of its pathway.

1. 5,10-methylenetetrahydrofolate:NADP+ oxidoreductase (rxn00907_c0), EC 1.5.1.5
   NADP + 5-10-Methylenetetrahydrofolate <=> NADPH + 5-10-Methenyltetrahydrofolate  (cytosol)
   Genes: bin16.fa_assembly.RAST.CDS.1464

2. 5,10-Methenyltetrahydrofolate 5-hydrolase(decyclizing) (rxn01211_c0), EC 3.5.4.9
   H2O + 5-10-Methenyltetrahydrofolate <=> H+ + 10-Formyltetrahydrofolate  (cytosol)
   Genes: bin16.fa_assembly.RAST.CDS.1464

3. 5-Formiminotetrahydrofolate ammonia-lyase (cyclizing) (rxn01654_c0), EC 4.3.1.4
   NH3 + 5-10-Methenyltetrahydrofolate => 2 H+ + 5-Formiminotetrahydrofolate  (cytosol)
   Genes: bin16.fa_assembly.RAST.CDS.400_mRNA and bin16.fa_assembly.RAST.CDS.400

4. S-Aminomethyldihydrolipoylprotein:(6S)-tetrahydrofolate aminomethyltransferase (ammonia-forming) (rxn01652_c0), EC 2.1.2.10
   H2O + 5-10-Methenyltetrahydrofolate <=> H+ + 5-Formyltetrahydrofolate  (cytosol)
   Genes: bin16.fa_assembly.RAST.CDS.385 and bin16.fa_assembly.RAST.CDS.385_mRNA

5. 5-Formyltetrahydrofolate cyclo-ligase (ADP-forming) (rxn01653_c0), EC 6.3.3.2
   ATP + 5-Formyltetrahydrofolate => ADP + Phosphate + 5-10-Methenyltetrahydrofolate  (cytosol)
   Genes: bin16.fa_assembly.RAST.CDS.586_mRNA and bin16.fa_assembly.RAST.CDS.586

6. Formate:tetrahydrofolate ligase (ADP-forming) (rxn00690_c0), EC 6.3.4.3
   ATP + Formate + Tetrahydrofolate => ADP + Phosphate + 10-Formyltetrahydrofolate  (cytosol)
   Genes: bin16.fa_assembly.RAST.CDS.339 and bin16.fa_assembly.RAST.CDS.1064_mRNA and bin16.fa_assembly.RAST.CDS.339_mRNA and bin16.fa_assembly.RAST.CDS.1064

7. 5,6,7,8-Tetrahydrofolate:NADP+ oxidoreductase (rxn00686_c0), EC 1.5.1.3
   NADP + Tetrahydrofolate <=> NADPH + H+ + Dihydrofolate  (cytosol)
   Genes: bin16.fa_assembly.RAST.CDS.254_mRNA and bin16.fa_assembly.RAST.CDS.254

8. Dihydrofolate:NADP+ oxidoreductase (rxn01602_c0), EC 1.5.1.3
   NADP + Dihydrofolate <=> NADPH + H+ + Folate  (cytosol)
   Genes: bin16.fa_assembly.RAST.CDS.254_mRNA and bin16.fa_assembly.RAST.CDS.254

9. 5-methyltetrahydrofolate:NADP+ oxidoreductase (rxn00910_c0), EC 1.5.1.20
   NADPH + H+ + 5-10-Methylenetetrahydrofolate => NADP + 5-Methyltetrahydrofolate  (cytosol)

Genes: bin16.fa_assembly.RAST.CDS.1464, bin16.fa_assembly.RAST.CDS.400_mRNA, bin16.fa_assembly.RAST.CDS.400, bin16.fa_assembly.RAST.CDS.586_mRNA, bin16.fa_assembly.RAST.CDS.586, bin16.fa_assembly.RAST.CDS.339, bin16.fa_assembly.RAST.CDS.1064_mRNA, bin16.fa_assembly.RAST.CDS.339_mRNA, bin16.fa_assembly.RAST.CDS.1064, bin16.fa_assembly.RAST.CDS.385, bin16.fa_assembly.RAST.CDS.385_mRNA, bin16.fa_assembly.RAST.CDS.254_mRNA, bin16.fa_assembly.RAST.CDS.254